bin46.fa_assembly.RAST.mdl (vicru93/Community-scale-metabolic-modelling-in-AD): Inorganic Ion Transport and Metabolism
Organism: an organism or community that the file does not name
7 reactions and 19 genes.
The model file names no subsystems; reactions are grouped by the subsystem or pathway that their identifiers have in BiGG, VMH, KEGG or MetaCyc, so a group may be only a fragment of its pathway.

- H2O [cytosol] + ATP [cytosol] + Phosphate [extracellular space] -> ADP [cytosol] + 2 Phosphate [cytosol] + H+ [cytosol]. phosphate-transporting ATPase (EC 3.6.3.27, 7.3.2.1), encoded by (bin46.fa_assembly.RAST.CDS.744_mRNA and bin46.fa_assembly.RAST.CDS.744 and bin46.fa_assembly.RAST.CDS.745 and bin46.fa_assembly.RAST.CDS.746 and bin46.fa_assembly.RAST.CDS.747 and bin46.fa_assembly.RAST.CDS.747_mRNA and bin46.fa_assembly.RAST.CDS.746_mRNA and bin46.fa_assembly.RAST.CDS.745_mRNA) or (bin46.fa_assembly.RAST.CDS.1689 and bin46.fa_assembly.RAST.CDS.1689_mRNA).
- H2O [cytosol] + ATP [cytosol] + Zn2+ [extracellular space] -> ADP [cytosol] + Phosphate [cytosol] + Zn2+ [cytosol] + H+ [cytosol]. zinc transport via ABC system (EC 3.A.1.15.-, 7.2.2.s), encoded by bin46.fa_assembly.RAST.CDS.303 and bin46.fa_assembly.RAST.CDS.303_mRNA and bin46.fa_assembly.RAST.CDS.304_mRNA and bin46.fa_assembly.RAST.CDS.304 and bin46.fa_assembly.RAST.CDS.302_mRNA and bin46.fa_assembly.RAST.CDS.302.
- H2O [cytosol] + ATP [cytosol] + Cu2+ [cytosol] -> ADP [cytosol] + Phosphate [cytosol] + Cu2+ [extracellular space] + H+ [cytosol]. Copper-transporting ATPase (EC 3.6.3.-, 3.6.3.4), encoded by bin46.fa_assembly.RAST.CDS.2118 and bin46.fa_assembly.RAST.CDS.742 and bin46.fa_assembly.RAST.CDS.1011.
- H2O [cytosol] + ATP [cytosol] + Hg2+ [cytosol] -> ADP [cytosol] + Phosphate [cytosol] + H+ [cytosol] + Hg2+ [extracellular space]. Mercury (Hg+2) ABC transporter (periplasm), encoded by bin46.fa_assembly.RAST.CDS.2118 and bin46.fa_assembly.RAST.CDS.742 and bin46.fa_assembly.RAST.CDS.1011.
- Enterobactin + fe3 <-> Fe-enterochlin in the extracellular space. enterobactin Fe(III) binding (spontaneous), no gene assigned.
- H+ [extracellular space] + Nitrite [extracellular space] -> H+ [cytosol] + Nitrite [cytosol]. nitrite transport in via proton symport, reversible, no gene assigned.
- H+ [cytosol] + 2 Cl- [extracellular space] -> H+ [extracellular space] + 2 Cl- [cytosol]. Chloride/proton antiport, no gene assigned.

Genes: bin46.fa_assembly.RAST.CDS.744_mRNA, bin46.fa_assembly.RAST.CDS.744, bin46.fa_assembly.RAST.CDS.745, bin46.fa_assembly.RAST.CDS.746, bin46.fa_assembly.RAST.CDS.747, bin46.fa_assembly.RAST.CDS.747_mRNA, bin46.fa_assembly.RAST.CDS.746_mRNA, bin46.fa_assembly.RAST.CDS.745_mRNA, bin46.fa_assembly.RAST.CDS.1689, bin46.fa_assembly.RAST.CDS.1689_mRNA, bin46.fa_assembly.RAST.CDS.303, bin46.fa_assembly.RAST.CDS.303_mRNA, bin46.fa_assembly.RAST.CDS.304_mRNA, bin46.fa_assembly.RAST.CDS.304, bin46.fa_assembly.RAST.CDS.302_mRNA, bin46.fa_assembly.RAST.CDS.302, bin46.fa_assembly.RAST.CDS.2118, bin46.fa_assembly.RAST.CDS.742, bin46.fa_assembly.RAST.CDS.1011